Cardiolipin Biosynthesis CL(i-12:0/i-19:0/18:2(9Z,11Z)/a-21:0) (SMP0053328, PW054236)

Organism: Homo sapiens
Category: Disease

Reactions
1. NADH + Dihydroxyacetone phosphate + Hydrogen Ion => NAD + Glycerol 3-phosphate; catalyst: Glycerol-3-phosphate dehydrogenase [NAD(+)], cytoplasmic (GPD1)
2. Isododecanoyl-CoA + Glycerol 3-phosphate => Coenzyme A + LPA(i-12:0/0:0); catalyst: Glycerol-3-phosphate acyltransferase 1, mitochondrial (GPAM)
3. LPA(i-12:0/0:0) + Isononadecanoyl-CoA => Coenzyme A + PA(i-12:0/i-19:0); catalyst: 1-acyl-sn-glycerol-3-phosphate acyltransferase epsilon (AGPAT5)
4. Cytidine triphosphate + PA(i-12:0/i-19:0) => CDP-DG(i-12:0/i-19:0) + Pyrophosphate; catalyst: Phosphatidate cytidylyltransferase 2 (CDS2); EC 2.7.7.41
5. CDP-DG(i-12:0/i-19:0) + Glycerol 3-phosphate => Cytidine monophosphate + PGP(i-12:0/i-19:0); catalyst: CDP-diacylglycerol--glycerol-3-phosphate 3-phosphatidyltransferase, mitochondrial (PGS1); EC 2.7.8.5
6. Water + PGP(i-12:0/i-19:0) => PG(i-12:0/i-19:0) + Phosphate; catalyst: Phosphatidylglycerophosphatase and protein-tyrosine phosphatase 1 (PTPMT1)
7. PG(i-12:0/i-19:0) + CDP-DG(18:2(9Z,11Z)/a-21:0) => CL(i-12:0/i-19:0/18:2(9Z,11Z)/a-21:0) + Cytidine monophosphate; catalyst: Cardiolipin synthase (CRLS1)

Linked pathways
Glycolysis via Dihydroxyacetone phosphate

Proteins
Phosphatidate cytidylyltransferase 2 (CDS2, O95674); Cardiolipin synthase (CRLS1, Q9UJA2); CDP-diacylglycerol--glycerol-3-phosphate 3-phosphatidyltransferase, mitochondrial (PGS1, Q32NB8); Glycerol-3-phosphate acyltransferase 1, mitochondrial (GPAM, Q9HCL2); Glycerol-3-phosphate dehydrogenase [NAD(+)], cytoplasmic (GPD1, P21695); Phosphatidylglycerophosphatase and protein-tyrosine phosphatase 1 (PTPMT1, Q8WUK0); 1-acyl-sn-glycerol-3-phosphate acyltransferase epsilon (AGPAT5, Q9NUQ2)

Metabolites
CDP-DG(18:2(9Z,11Z)/a-21:0); CDP-DG(i-12:0/i-19:0); CL(i-12:0/i-19:0/18:2(9Z,11Z)/a-21:0); Coenzyme A; Cytidine monophosphate; Cytidine triphosphate; Dihydroxyacetone phosphate; Glycerol 3-phosphate; Hydrogen Ion; Isododecanoyl-CoA; Isononadecanoyl-CoA; LPA(i-12:0/0:0); NAD; NADH; PA(i-12:0/i-19:0); PG(i-12:0/i-19:0); PGP(i-12:0/i-19:0); Phosphate; Pyrophosphate; Water

Summary
Cardiolipin (CL) is an important component of the inner mitochondrial membrane where it constitutes about 20% of the total lipid composition. It is essential for the optimal function of numerous enzymes that are involved in mitochondrial energy metabolism. (Wikipedia) Cardiolipin biosynthesis occurs mainly in the mitochondria, but there also exists an alternative synthesis route for CDP-diacylglycerol that takes place in the endoplasmic reticulum. This second route may supplement this pathway. All membrane-localized enzymes are coloured dark green in the image. First, dihydroxyacetone phosphate (or glycerone phosphate) from glycolysis is used by the cytosolic enzyme glycerol-3-phosphate dehydrogenase [NAD(+)] to synthesize sn-glycerol 3-phosphate. Second, the mitochondrial outer membrane enzyme glycerol-3-phosphate acyltransferase esterifies an acyl-group to the sn-1 position of sn-glycerol 3-phosphate to form 1-acyl-sn-glycerol 3-phosphate (lysophosphatidic acid or LPA). Third, the enzyme 1-acyl-sn-glycerol-3-phosphate acyltransferase converts LPA into phosphatidic acid (PA or 1,2-diacyl-sn-glycerol 3-phosphate) by esterifying an acyl-group to the sn-2 position of the glycerol backbone. PA is then transferred to the inner mitochondrial membrane to continue cardiolipin synthesis. Fourth, magnesium-dependent phosphatidate cytidylyltransferase catalyzes the conversion of PA into CDP-diacylglycerol. Fifth, CDP-diacylglycerol--glycerol-3-phosphate 3-phosphatidyltransferase synthesizes phosphatidylglycerophosphate (PGP). Sixth, phosphatidylglycerophosphatase and protein-tyrosine phosphatase dephosphorylates PGP to form phosphatidylglycerol (PG). Last, cardiolipin synthase catalyzes the synthesis of cardiolipin by transferring a phosphatidyl group from a second CDP-diacylglycerol to PG. It requires a divalent metal cation cofactor. Newly synthesized cardiolipins undergo remodeling, a process carried out by the enzyme tafazzin. A mutated tafazzin gene disrupts this post-synthetic remodeling and causes Barth syndrome (BTHS), an X-linked human disease (PMID: 16973164). BTHS patients seem to lack acyl specificity and consequently, many potential cardiolipin species can exist (PMID: 16226238).

References
PMID 16678169, PMID 21173190, PMID 22409430, PMID 18238778, PMID 16460752, PMID 24549054, PMID 7772607, PMID 14702039, PMID 17974005